filtered-Reactions.tbl (DriesClose/Validation-PaRMMoSaHN): resorcinol degradation
Organism: an organism or community that the file does not name
3 reactions and 1 gene.

- H+ + NADH + Maleylacetate -> NAD + 3-Oxoadipate in the cytosol. 3-oxoadipate:NAD+ oxidoreductase (EC 1.3.1.32), encoded by OCPOBL_13455.
- H+ + NADPH + Maleylacetate -> NADP + 3-Oxoadipate in the cytosol. 3-oxoadipate:NADP+ oxidoreductase (EC 1.3.1.32), encoded by OCPOBL_13455.
- H+ + NADH + 5-Methylmaleylacetate -> NAD + 2-Methyl-3-oxoadipate in the cytosol. maleylacetate reductase (EC 1.3.1.32), encoded by OCPOBL_13455.